Clostridium_18 (cgj-tang/MAMBO_MCMC_run): Alanine, aspartate and glutamate metabolism
Organism: Clostridium novyi NT
11 reactions and 13 genes.
The model file names no subsystems; reactions are grouped by the subsystem or pathway that their identifiers have in BiGG, VMH, KEGG or MetaCyc, so a group may be only a fragment of its pathway.

reaction | equation | compartment | EC | gene rule | PMID
rxn00345_c0: N-Acetyl-L-aspartate amidohydrolase | H2O + N-Acetyl-L-aspartate <-> Acetate + L-Aspartate | cytosol_0 | 3.5.1.15 | fig|386415.7.peg.1445 | -
rxn00262_c0: L-Aspartic acid:oxygen oxidoreductase (deaminating) | H2O + O2 + L-Aspartate -> NH3 + H2O2 + Oxaloacetate | cytosol_0 | 1.4.3.16, 1.4.3.2 | fig|386415.7.peg.1629 | -
rxn00260_c0: L-Aspartate:2-oxoglutarate aminotransferase | 2-Oxoglutarate + L-Aspartate <-> L-Glutamate + Oxaloacetate | cytosol_0 | 2.6.1.1 | (fig|386415.7.peg.1225) or (fig|386415.7.peg.563) or (fig|386415.7.peg.1226) | -
rxn00555_c0: L glutamine D fructose 6 phosphate isomerase deaminating | L-Glutamine + D-fructose-6-phosphate <-> L-Glutamate + D-Glucosamine phosphate | cytosol_0 | 2.6.1.16 | fig|386415.7.peg.277 | -
rxn00187_c0: L-Glutamate:ammonia ligase (ADP-forming) | ATP + NH3 + L-Glutamate -> ADP + Phosphate + L-Glutamine + H+ | cytosol_0 | 6.3.1.2 | fig|386415.7.peg.2159 | -
rxn00189_c0: L-Glutamine amidohydrolase | H2O + L-Glutamine -> NH3 + L-Glutamate | cytosol_0 | 3.5.1.2, 3.5.1.38, 6.3.5.4 | fig|386415.7.peg.1643 | -
rxn00184_c0: L-Glutamate:NADP+ oxidoreductase (deaminating) | H2O + NADP + L-Glutamate <-> NADPH + NH3 + 2-Oxoglutarate + H+ | cytosol_0 | 1.4.1.3, 1.4.1.4 | fig|386415.7.peg.1637 | -
rxn00340_c0: L-Aspartate:ammonia ligase (AMP-forming) | ATP + NH3 + L-Aspartate -> PPi + AMP + 2 H+ + L-Asparagine | cytosol_0 | 6.3.1.1, 6.3.5.4 | fig|386415.7.peg.396 | -
rxn01434_c0: L-Citrulline:L-aspartate ligase (AMP-forming) | ATP + L-Aspartate + Citrulline <-> PPi + AMP + 2 H+ + L-Argininosuccinate | cytosol_0 | 6.3.4.5 | fig|386415.7.peg.1676 | -
rxn00802_c0: 2 Nomega L argininosuccinate arginine lyase fumarate forming | L-Argininosuccinate <-> L-Arginine + Fumarate | cytosol_0 | 4.3.2.1 | fig|386415.7.peg.1675 | -
rxn00113_c0: Carbon dioxide ammonia ligase ADP forming carbamate phosphorylating | H2O + 2 ATP + CO2 + NH3 <-> 2 ADP + Phosphate + 3 H+ + Carbamoylphosphate | cytosol_0 | 6.3.4.16, 6.3.4.16- | fig|386415.7.peg.2059 | -